Chlorocyclohexane and chlorobenzene degradation in Stenotrophomonas maltophilia JV3
Subsystem of Path2Models BMID000000141498, a genome-scale metabolic model of Stenotrophomonas maltophilia JV3. It holds 11 reactions and 3 genes.
The model assigns no subsystems; reactions are grouped by the KEGG pathway of their KEGG reaction, so a group may be only a fragment of its pathway. Arrows are two-way because the pipeline did not curate directions.

1. 4-carboxymethylenebut-2-en-4-olide lactonohydrolase (MNXR60298_i), EC 3.1.1.45
   H2O + trans-dienelactone <-> H(+) + maleylacetate  (intracellular)
   Genes: BurJV3_2901

2. 4-Carboxymethylenebut-2-en-4-olide lactonohydrolase (MNXR10798_i), EC 3.1.1.45
   H2O + 4-carboxylatomethylenebut-2-en-4-olide <-> H(+) + maleylacetate  (intracellular)
   Genes: BurJV3_2901

3. 1,3,4,6-tetrachloro-1,4-cyclohexadiene chlorohydrolase (MNXR12857_i), EC 3.8.1.5
   H2O + (3R,6R)-1,3,4,6-tetrachlorocyclohexa-1,4-diene <-> H(+) + 2,4,5-trichlorocyclohexa-2,5-dien-1-ol + Cl(-)  (intracellular)
   Genes: BurJV3_0160

4. R05370 (MNXR16047_i), EC 3.8.1.5
   H2O + 2,4,5-trichlorocyclohexa-2,5-dien-1-ol <-> H(+) + Cl(-) + 2,5-dichloro-2,5-cyclohexadiene-1,4-diol  (intracellular)
   Genes: BurJV3_0160

5. beta-hexachlorocyclohexane halidohydrolase (MNXR12293_i), EC 3.8.1.5
   H2O + beta-hexachlorocyclohexane <-> H(+) + Cl(-) + beta-2,3,4,5,6-Pentachlorocyclohexanol  (intracellular)
   Genes: BurJV3_0160

6. beta-2,3,4,5,6-Pentachlorocyclohexanol halidohydrolase (MNXR12865_i), EC 3.8.1.5
   H2O + beta-2,3,4,5,6-Pentachlorocyclohexanol <-> H(+) + Cl(-) + beta-2,3,5,6-Tetrachloro-1,4-cyclohexanediol  (intracellular)
   Genes: BurJV3_0160

7. 4-carboxymethylenebut-2-en-4-olide lactonohydrolase (MNXR60296_i), EC 3.1.1.45
   H2O + 2,5-dichloro-trans-dienelactone <-> H(+) + 2,5-dichloro-4-oxohex-2-enedioate(2-)  (intracellular)
   Genes: BurJV3_2901

8. benzene,NADH:oxygene 1,2-oxidoreductase (MNXR7517_i), EC 1.14.12.3
   H(+) + NADH(2-) + benzene + dioxygen <-> cis-1,2-dihydrobenzene-1,2-diol + NAD(+)  (intracellular)
   Genes: BurJV3_0988

9. R05511 (MNXR16163_i), EC 3.1.1.45
   H2O + cis-2-chloro-4-carboxylatomethylenebut-2-en-1,4-olide <-> H(+) + 2-chloromaleylacetate  (intracellular)
   Genes: BurJV3_2901

10. Protoanemonin lactonohydrolase (MNXR41907_i), EC 3.1.1.45
   H2O + protoanemonin <-> H(+) + cis-Acetylacrylate  (intracellular)
   Genes: BurJV3_2901

11. 2,3,5-trichlorodienelactone lactonohydrolase (MNXR61046_i), EC 3.1.1.45
   H2O + 2,3,5-Trichlorodienelactone <-> H(+) + 2,3,5-trichloromaleylacetic acid  (intracellular)
   Genes: BurJV3_2901

Genes: BurJV3_2901, BurJV3_0160, BurJV3_0988